One subsystem of Path2Models BMID000000142364, a genome-scale metabolic model of Helicobacter pylori SNT49: 12 reactions and 13 genes.
The model assigns no subsystems; reactions are grouped by the KEGG pathway of their KEGG reaction, so a group may be only a fragment of its pathway. Arrows are two-way because the pipeline did not curate directions.

1. protoheme ferro-lyase (protoporphyrin-forming), EC 4.99.1.1
   2 H(+) + heme b ⇌ Fe(2+) + Protoporphyrin  (intracellular)
   Genes: HPSNT_05135 or HPSNT_05340

2. Fe(II):oxygen oxidoreductase, EC 1.16.3.1
   4 H(+) + 4 Fe(2+) + dioxygen ⇌ 4 Fe(3+) + 2 H2O  (intracellular)
   Genes: HPSNT_03365

3. Uroporphyrinogen-III carboxy-lyase, EC 4.1.1.37
   4 H(+) + uroporphyrinogen III(8-) ⇌ 4 CO(2) + coproporphyrinogen III(4-)  (intracellular)
   Genes: HPSNT_03115

4. coproporphyrinogen-III:S-adenosyl-L-methionine oxidoreductase(decarboxylating), EC 1.3.99.22
   2 CO(2) + 2 5'-deoxyadenosine + protoporphyrinogen(2-) + 2 L-methionine zwitterion ⇌ 2 S-adenosyl-L-methionine + coproporphyrinogen III(4-)  (intracellular)
   Genes: HPSNT_03425 or HPSNT_06140

5. Coproporphyrinogen:oxygen oxidoreductase(decarboxylating), EC 1.3.3.3
   2 H(+) + dioxygen + coproporphyrinogen III(4-) ⇌ 2 CO(2) + 2 H2O + protoporphyrinogen(2-)  (intracellular)
   Genes: HPSNT_03425 or HPSNT_06140

6. Uroporphyrinogen I carboxy-lyase, EC 4.1.1.37
   4 H(+) + uroporphyrinogen I ⇌ 4 CO(2) + coproporphyrinogen I  (intracellular)
   Genes: HPSNT_03115

7. Hydroxymethylbilane hydro-lyase(cyclizing), EC 4.2.1.75
   H2O + uroporphyrinogen III(8-) ⇌ preuroporphyrinogen(8-)  (intracellular)
   Genes: HPSNT_06130

8. porphobilinogen:(4-[2-carboxyethyl]-3-[carboxymethyl]pyrrol-2-yl)methyltransferase (hydrolysing), EC 2.5.1.61, 4.2.1.24, 4.3.1.8
   H2O + 4 porphobilinogen(1-) ⇌ 4 NH4(+) + preuroporphyrinogen(8-)  (intracellular)
   Genes: HPSNT_01380

9. 5-aminolevulinate hydro-lyase (adding 5-aminolevulinate and cyclizing; porphobilinogen-forming), EC 4.2.1.24
   H(+) + 2 H2O + porphobilinogen(1-) ⇌ 2 5-aminolevulinate  (intracellular)
   Genes: HPSNT_00975

10. (S)-4-Amino-5-oxopentanoate 4,5-aminomutase, EC 5.4.3.8
   5-aminolevulinate ⇌ (S)-4-amino-5-oxopentanoic acid zwitterion  (intracellular)
   Genes: HPSNT_01715

11. L-glutamate-semialdehyde: NADP+ oxidoreductase(L-glutamyl-tRNA(Glu)-forming), EC 1.2.1.70
   H(+) + NADPH + L-glutamyl-tRNA(Glu) ⇌ (S)-4-amino-5-oxopentanoic acid zwitterion + NADP(+) + tRNA(Glu)  (intracellular)
   Genes: HPSNT_01390

12. L-glutamate:tRNA(Glu) ligase (AMP-forming), EC 6.1.1.17, 6.1.1.24
   ATP + L-glutamate + tRNA(Glu) ⇌ diphosphate(3-) + AMP + L-glutamyl-tRNA(Glu)  (intracellular)
   Genes: HPSNT_02440 or HPSNT_03315

Subsystem: Porphyrin and chlorophyll metabolism